Path2Models BMID000000142385: Ubiquinone and other terpenoid-quinone biosynthesis
Organism: Ketogulonicigenium vulgare (strain WSH-001)
16 reactions and 13 genes.
The model assigns no subsystems; reactions are grouped by the KEGG pathway of their KEGG reaction, so a group may be only a fragment of its pathway. Arrows are two-way because the pipeline did not curate directions.

- H(+) + 2-methoxy-6-(all-trans-octaprenyl)phenol + S-adenosyl-L-homocysteine <-> S-adenosyl-L-methionine + 3-(all-trans-octaprenyl)benzene-1,2-diol in the intracellular. S-adenosyl-L-methionine:3-(all-trans-octaprenyl)benzene-1,2-diol 2-O-methyltransferase (EC 2.1.1.222, 2.1.1.64), encoded by KVU_2221.
- 3-(all-trans-octaprenyl)benzene-1,2-diol + H2O + NADP(+) <-> H(+) + 2-octaprenylphenol + dioxygen + NADPH in the intracellular. R04987 (EC 1.14.13.-), encoded by KVU_1921.
- H2O + NADP(+) + 2-Polyprenyl-6-hydroxyphenol <-> H(+) + dioxygen + 2-Polyprenylphenol + NADPH in the intracellular. 2-polyprenylphenol,NADPH:oxygen oxidoreductase (6-hydroxylating), encoded by KVU_1921.
- CO(2) + homogentisate <-> 3-(4-hydroxyphenyl)pyruvate + dioxygen in the intracellular. 4-Hydroxyphenylpyruvate:oxygen oxidoreductase (hydroxylating,decarboxylating) (EC 1.13.11.27), encoded by KVU_2376.
- 2-oxoglutarate + L-tyrosine zwitterion <-> 3-(4-hydroxyphenyl)pyruvate + L-glutamate in the intracellular. L-tyrosine:2-oxoglutarate aminotransferase (EC 2.6.1.1, 2.6.1.5, 2.6.1.57, 2.6.1.9), encoded by KVU_0685 or KVU_1349 or KVU_0441 or KVU_1757 or KVU_0066.
- H2O + 2-Polyprenyl-6-methoxy-1,4-benzoquinone <-> dioxygen + 2-Polyprenyl-6-methoxyphenol in the intracellular. R08773 (EC 1.14.13.-), encoded by KVU_0511 or KVU_2276.
- H(+) + S-adenosyl-L-homocysteine + 2-Polyprenyl-6-methoxyphenol <-> S-adenosyl-L-methionine + 2-Polyprenyl-6-hydroxyphenol in the intracellular. S-adenosyl-L-methionine:3-polyprenylcatechol 1-O-methyltransferase (EC 2.1.1.222), encoded by KVU_2221.
- S-adenosyl-L-homocysteine + Ubiquinone <-> S-adenosyl-L-methionine + 2-Polyprenyl-3-methyl-5-hydroxy-6-methoxy-1,4-benzoquinone in the intracellular. R08781 (EC 2.1.1.114, 2.1.1.64), encoded by KVU_2221.
- H(+) + S-adenosyl-L-homocysteine + Ubiquinone-8 <-> S-adenosyl-L-methionine + 5-hydroxy-6-methoxy-3-methyl-2-octaprenyl-1,4-benzoquinone in the intracellular. R05614 (EC 2.1.1.64), encoded by KVU_2221.
- H(+) + Phylloquinone + S-adenosyl-L-homocysteine <-> S-adenosyl-L-methionine + demethylphylloquinone in the intracellular. R06859 (EC 2.1.1.163), encoded by KVU_1919.
- H(+) + S-adenosyl-L-homocysteine + Menaquinone <-> S-adenosyl-L-methionine + 2-Demethylmenaquinone in the intracellular. S-adenosyl-L-methione:demethylmenaquinone methyltransferase (EC 2.1.1.163), encoded by KVU_1919.
- S-adenosyl-L-homocysteine + 2-Polyprenyl-3-methyl-6-methoxy-1,4-benzoquinone <-> S-adenosyl-L-methionine + 2-Polyprenyl-6-methoxy-1,4-benzoquinone in the intracellular. R08774 (EC 2.1.1.201), encoded by KVU_1919.
- H(+) + S-adenosyl-L-homocysteine + 2-Octaprenyl-3-methyl-6-methoxy-1,4-benzoquinone <-> S-adenosyl-L-methionine + 6-methoxy-2-octaprenyl-1,4-benzoquinone in the intracellular. methyltransferase (EC 2.1.1.163, 2.1.1.201), encoded by KVU_1919.
- 2-methoxy-6-(all-trans-octaprenyl)phenol + dioxygen + NADPH <-> 6-methoxy-2-octaprenyl-1,4-benzoquinone + H2O + NADP(+) in the intracellular. R04989 (EC 1.14.13.-), encoded by KVU_0511 or KVU_2276.
- H(+) + diphosphate(3-) + 4-Hydroxy-3-polyprenylbenzoate <-> 4-hydroxybenzoate + all-trans-Polyprenyl diphosphate in the intracellular. Polyisopentenylpyrolinate:4-hydroxybenzoate nonaprenyltransferase (EC 2.5.1.-, 2.5.1.39), encoded by KVU_0135 or KVU_PA0201.
- 4-hydroxybenzoate + all-trans-Octaprenyl diphosphate <-> diphosphate(3-) + 4-hydroxy-3-octaprenylbenzoate in the intracellular. all-trans-octaprenyl-diphosphate:4-hydroxybenzoate 3-octaprenyltransferase (EC 2.5.1.-, 2.5.1.39), encoded by KVU_0135 or KVU_PA0201.

Genes: KVU_2221, KVU_1921, KVU_2376, KVU_0135, KVU_PA0201, KVU_1919, KVU_0511, KVU_2276, KVU_0685, KVU_1349, KVU_0441, KVU_1757, KVU_0066